A KEGG organism pathway
Organism: Salmonella enterica subsp. enterica serovar Typhimurium LT2 (Prokaryotes > Bacteria > Enterobacteria > Salmonella)
Projected from a reference pathway through KEGG orthologs, so not all of it need apply to this organism.

## Reactions
  2,5-Dichloro-carboxymethylenebut-2-en-4-olide => 2,5-Dichloro-4-oxohex-2-enedioate. 2,5-Dichloro-carboxymethylenebut-2-en-4-olide + H2O <=> 2,5-Dichloro-4-oxohex-2-enedioate (R06835, EC 3.1.1.45). Catalysed by carboxymethylenebutenolidase: dlhH (STM3967).
  Chloroacetic acid => Glycolate. Chloroacetic acid + H2O <=> Glycolate + Hydrochloric acid (R05287, EC 3.8.1.3). Catalysed by haloacetate dehalogenase: STM0332.
  cis-2-Chloro-4-carboxymethylenebut-2-en-1,4-olide => 2-Chloromaleylacetate. cis-2-Chloro-4-carboxymethylenebut-2-en-1,4-olide + H2O <=> 2-Chloromaleylacetate (R05511, EC 3.1.1.45). Catalysed by carboxymethylenebutenolidase: dlhH.
  trans-4-Carboxymethylenebut-2-en-4-olide => 2-Maleylacetate. trans-4-Carboxymethylenebut-2-en-4-olide + H2O <=> 2-Maleylacetate (R06838, EC 3.1.1.45). Catalysed by carboxymethylenebutenolidase: dlhH.
  cis-4-Carboxymethylenebut-2-en-4-olide => 2-Maleylacetate. cis-4-Carboxymethylenebut-2-en-4-olide + H2O <=> 2-Maleylacetate (R03893, EC 3.1.1.45). Catalysed by carboxymethylenebutenolidase: dlhH.
  Protoanemonin => cis-Acetylacrylate. Protoanemonin + H2O <=> cis-Acetylacrylate (R05510, EC 3.1.1.45). Catalysed by carboxymethylenebutenolidase: dlhH.
  2,3,5-Trichlorodienelactone => 2,3,5-Trichloromaleylacetate. 2,3,5-Trichlorodienelactone + H2O <=> 2,3,5-Trichloromaleylacetate (R09136, EC 3.1.1.45). Catalysed by carboxymethylenebutenolidase: dlhH.

## Compounds on the reference map, across all species
CO2; Succinate; Catechol; Phenol; Glycolate; Hydroquinone; 2-Hydroxymuconate semialdehyde; Benzene; 4-Chlorophenol; 2-Maleylacetate; 4-Chlorocatechol; Pentachlorophenol; 2,4-Dichlorophenol; Benzene-1,2,4-triol; 3,5-Dichlorocatechol; Tetrachlorohydroquinone; 2-Chloro-cis,cis-muconate; 3-Chloro-cis,cis-muconate; 2,4-Dichlorophenoxyacetate; 2,4-Dichloro-cis,cis-muconate; cis-1,2-Dihydrobenzene-1,2-diol; cis-4-Carboxymethylenebut-2-en-4-olide; 2-Chloro-2,5-dihydro-5-oxofuran-2-acetate; cis-2-Chloro-4-carboxymethylenebut-2-en-1,4-olide; trans-2-Chloro-4-carboxymethylenebut-2-en-1,4-olide; 3-Chlorocatechol; 6-Chlorobenzene-1,2,4-triol; 2-Chloromaleylacetate; 1,2,4-Trichlorobenzene; gamma-Pentachlorocyclohexene; 1,3,4,6-Tetrachloro-1,4-cyclohexadiene; 2,4,5-Trichloro-2,5-cyclohexadiene-1-ol; 2,5-Dichloro-2,5-cyclohexadiene-1,4-diol; 2,5-Dichlorohydroquinone; Chlorohydroquinone; 2,5-Dichlorophenol; cis,cis-4-Hydroxymuconic semialdehyde; Chloroacetic acid; beta-1,2,3,4,5,6-Hexachlorocyclohexane; delta-3,4,5,6-Tetrachlorocyclohexene; Chlorobenzene; Lindane; 4-Chlorophenoxyacetate; 5-Chloro-2-hydroxymuconic semialdehyde; Protoanemonin; cis-Acetylacrylate; 1,4-Dichlorobenzene; 3,6-Dichloro-cis-1,2-dihydroxycyclohexa-3,5-diene; 3,6-Dichlorocatechol; 2,5-Dichloro-cis,cis-muconate; 2,6-Dichlorophenol; 2,6-Dichlorohydroquinone; 2,4,6-Trichlorophenol; 2,3,6-Trichlorohydroquinone; 2,4,5-Trichlorophenoxyacetic acid; 2,4,5-Trichlorophenol; 5-Chloro-1,2,4-trihydroxybenzene; 2-Hydroxy-1,4-benzoquinone; 5,6-Dichloro-1,3-cyclohexadiene; 3,4,6-Trichlorocatechol; 3,4,6-Trichloro-cis-1,2-dihydroxycyclohexa-3,5-diene; 2,3,5-Trichloro-cis,cis-muconate; 2,5-Dichloro-carboxymethylenebut-2-en-4-olide; 2,5-Dichloro-4-oxohex-2-enedioate; 2-Chloro-3-oxoadipate; 3-Chloro-cis-1,2-dihydroxycyclohexa-3,5-diene; trans-4-Carboxymethylenebut-2-en-4-olide; 2,4-Dichloroaniline; 4-Chloroaniline; beta-2,3,4,5,6-Pentachlorocyclohexanol; beta-2,3,5,6-Tetrachloro-1,4-cyclohexanediol; 3-Chloro-2-hydroxymuconic semialdehyde; 1,2,3,4-Tetrachlorobenzene; cis-Chlorobenzene dihydrodiol; Tetrachlorocatechol; Tetrachloro-cis,cis-muconate; 2,3,5-Trichlorodienelactone; 2,3,5-Trichloromaleylacetate; 2,4-Dichloro-3-oxoadipate; Chloranil; 2,6-Dichloro-p-benzoquinone; 2,5-Dichloro-p-benzoquinone; 5-Chloro-2-hydroxy-p-benzoquinone

This pathway is Chlorocyclohexane and chlorobenzene degradation - Salmonella enterica subsp. enterica serovar Typhimurium LT2.
KEGG pathway stm00361
Class: Metabolism > Xenobiotics biodegradation and metabolism

## Related pathways
  Citrate cycle (TCA cycle); Benzoate degradation; Glyoxylate and dicarboxylate metabolism
